Peptide metabolism in Gordonibacter pamelaeae
Subsystem of Gordonibacter_pamelaeae_7_10_1_bT_DSM_19378 (opencobra/cobratoolbox), a genome-scale metabolic model of Gordonibacter pamelaeae. It holds 18 reactions and 4 genes.

- H2O + L-alanyl-L-aspartate <=> L-aspartate(1-) + L-alanine in the cytosol. Hydrolysis of L-alanyl-L-aspartate, encoded by 657308.3.peg.1139 or 657308.3.peg.1296 or 657308.3.peg.1657 or 657308.3.peg.577.
- H2O + L-alanyl-L-glutamine <=> L-glutamine + L-alanine in the cytosol. Hydrolysis of L-alanyl-L-glutamine, encoded by 657308.3.peg.1139 or 657308.3.peg.1296 or 657308.3.peg.1657 or 657308.3.peg.577.
- H2O + L-alanyl-L-glutamate <=> L-glutamate(1-) + L-alanine in the cytosol. Hydrolysis of L-alanyl-L-glutamate, encoded by 657308.3.peg.1139 or 657308.3.peg.1296 or 657308.3.peg.1657 or 657308.3.peg.577.
- H2O + L-alanylglycine <=> Glycine + L-alanine in the cytosol. Hydrolysis of L-alanylglycine, encoded by 657308.3.peg.1139 or 657308.3.peg.1296 or 657308.3.peg.1657 or 657308.3.peg.577.
- H2O + L-alanyl-L-histidine <=> L-alanine + L-histidine in the cytosol. Hydrolysis of L-alanyl-L-histidine, encoded by 657308.3.peg.1139 or 657308.3.peg.1296 or 657308.3.peg.1657 or 657308.3.peg.577.
- H2O + L-alanyl-L-leucine <=> L-alanine + L-leucine in the cytosol. Hydrolysis of L-alanyl-L-leucine, encoded by 657308.3.peg.1139 or 657308.3.peg.1296 or 657308.3.peg.1657 or 657308.3.peg.577.
- H2O + L-alanyl-L-threonine <=> L-alanine + L-threonine in the cytosol. Hydrolysis of L-alanyl-L-threonine, encoded by 657308.3.peg.1139 or 657308.3.peg.1296 or 657308.3.peg.1657 or 657308.3.peg.577.
- H2O + L-methionyl-L-alanine <=> L-alanine + L-methionine in the cytosol. Hydrolysis of L-methionyl-L-alanine, encoded by 657308.3.peg.1139 or 657308.3.peg.1296 or 657308.3.peg.1657 or 657308.3.peg.577.
- H2O + Glycyl-L-methionine <=> Glycine + L-methionine in the cytosol. Hydrolysis of Glycyl-L-methionine, encoded by 657308.3.peg.1139 or 657308.3.peg.1296 or 657308.3.peg.1657 or 657308.3.peg.577.
- H2O + Glycyl-L-asparagine <=> Glycine + L-asparagine in the cytosol. Hydrolysis of Glycyl-L-asparagine, encoded by 657308.3.peg.1139 or 657308.3.peg.1296 or 657308.3.peg.1657 or 657308.3.peg.577.
- H2O + Glycyl-L-aspartate <=> Glycine + L-aspartate(1-) in the cytosol. Hydrolysis of Glycyl-L-aspartate, encoded by 657308.3.peg.1139 or 657308.3.peg.1296 or 657308.3.peg.1657 or 657308.3.peg.577.
- H2O + Glycyl-L-glutamine <=> Glycine + L-glutamine in the cytosol. Hydrolysis of Glycyl-L-glutamine, encoded by 657308.3.peg.1139 or 657308.3.peg.1296 or 657308.3.peg.1657 or 657308.3.peg.577.
- H2O + Glycyl-L-glutamate <=> L-glutamate(1-) + Glycine in the cytosol. Hydrolysis of Glycyl-L-glutamate, encoded by 657308.3.peg.1139 or 657308.3.peg.1296 or 657308.3.peg.1657 or 657308.3.peg.577.
- H2O + Glycylleucine <=> Glycine + L-leucine in the cytosol. hydrolysis of Glycylleucine in the small intestine for cellular uptake (EC 3.4.11.2), encoded by 657308.3.peg.1139 or 657308.3.peg.1296 or 657308.3.peg.1657 or 657308.3.peg.577.
- H2O + Glycylphenylalanine <=> Glycine + L-phenylalanine in the cytosol. hydrolysis of glycylphenylalanine (EC 3.4.11.2, 3.4.13), encoded by 657308.3.peg.1139 or 657308.3.peg.1296 or 657308.3.peg.1657 or 657308.3.peg.577.
- H2O + Glycylproline <=> Glycine + L-proline in the cytosol. hydrolysis of Prolylglycine in the small intestine for cellular uptake (EC 3.4.13.18), encoded by 657308.3.peg.1139 or 657308.3.peg.1296 or 657308.3.peg.1657 or 657308.3.peg.577.
- H2O + Glycyl-L-tyrosine <=> Glycine + L-tyrosine in the cytosol. Hydrolysis of Glycyl-L-tyrosine, encoded by 657308.3.peg.1139 or 657308.3.peg.1296 or 657308.3.peg.1657 or 657308.3.peg.577.
- H2O + Gly-Cys => Glycine + L-cysteine in the cytosol. Gly-Cys aminopeptidase, encoded by 657308.3.peg.1139 or 657308.3.peg.1296 or 657308.3.peg.1657 or 657308.3.peg.577.